412418.11 (emmamglass/PATHGENN): Purine metabolism
Organism: Borrelia recurrentis A1
45 reactions and 39 genes.
The model file names no subsystems; reactions are grouped by the subsystem or pathway that their identifiers have in BiGG, VMH, KEGG or MetaCyc, so a group may be only a fragment of its pathway.
Gene identifiers with a prefix, such as bre:BRE_422, appear to be sequence matches in KEGG and can belong to other species.

reaction | equation | compartment | EC | gene rule | PMID
rxn32969_c: Hypoxanthine Phosphoribosyltransferase | HYXN + PRPP => PPi + H+ + IMP | cytosol | 2.4.2.8 | bre:BRE_422 | -
rxn27686_c: ADENYLOSUCCINATE-SYNTHASE-RXN | GTP + L-Aspartate + IMP => Phosphate + GDP + Adenylosuccinate + 2 H+ | cytosol | 6.3.4.4 | bre:BRE_423 | -
rxn27708_c: 6-N-(1,2-dicarboxyethyl)AMP AMP-lyase | Adenylosuccinate <=> AMP + Fumarate | cytosol | 4.3.2.2 | bre:BRE_424 | -
rxn35698_c: 6-N-(1,2-Dicarboxyethyl)Amp Amp-Lyase | SAICAR <=> Fumarate + AICAR | cytosol | 4.3.2.2 | bre:BRE_424 | -
rxn27944_c: IMP dehydrogenase | H2O + NAD + IMP <=> NADH + H+ + XMP | cytosol | 1.1.1.205 | bdu:BDU_1143 or egv:EGCR1_12365 or bre:BRE_1109 or bcw:Q7M_1368 | -
rxn27919_c: Gmp Synthetase | ATP + NH3 + XMP => PPi + AMP + 3 H+ + GMP | cytosol | 6.3.4.1, 6.3.5.2 | bre:BRE_1108 or bdu:BDU_1142 | -
rxn32176_c: Guanylate Kinase | ATP + H+ + GMP <=> ADP + GDP | cytosol | 2.7.4.8 | btg:BTB_502p06140 | -
rxn38134_c: GMP synthase | H2O + ATP + L-Glutamine + XMP => PPi + AMP + L-Glutamate + 3 H+ + GMP | cytosol | 6.3.5.2 | bre:BRE_1108 or bdu:BDU_1142 | -
rxn38024_c: ADENPRIBOSYLTRAN-RXN | Adenine + PRPP => PPi + AMP + H+ | cytosol | 2.4.2.7, 2.4.2.8 | bre:BRE_422 or bre:BRE_785 or syf:Synpcc7942_2454 | -
rxn32386_c: Diphosphate 5-Phospho-Alpha-D-Ribosyltransferase | Guanine + PRPP => GMP + PPi + H+ | cytosol | 2.4.2.22, 2.4.2.7, 2.4.2.8 | bre:BRE_422 or bre:BRE_785 or cco:CCC13826_1485 or syf:Synpcc7942_2454 | -
rxn33365_c: Xmp:Pyrophosphate Phosphoribosyltransferase | XAN + PRPP => XMP + PPi + H+ | cytosol | 2.4.2.22, 2.4.2.8 | bre:BRE_422 or cco:CCC13826_1485 | -
rxn35429_c: Adenylate Cyclase, Nucleus | ATP => cAMP + PPi + H+ | cytosol | 4.6.1.1 | bof:FQV39_14950 or bdu:BDU_726 or dwd:DSCW_13720 or sulr:B649_05835 or apm:HIMB5_00008340 or slr:L21SP2_2607 | -
rxn35432_c: Adenosine 3',5'-Phosphate 5'-Nucleotidohydrolase, Nucleus | H2O + cAMP => AMP + H+ | cytosol | 3.1.4.17, 3.1.4.53 | ccoh:SAMEA4530647_0482 | -
rxn35443_c: Guanylate Cyclase, Nucleus | GTP => cGMP + PPi + H+ | cytosol | 4.6.1.1, 4.6.1.2 | bof:FQV39_14950 or bdu:BDU_726 or dwd:DSCW_13720 or sulr:B649_05835 or apm:HIMB5_00008340 or slr:L21SP2_2607 | -
rxn27685_c: Adenylokinase | ATP + AMP + H+ <=> 2 ADP | cytosol | 2.7.4.3 | bre:BRE_415 | -
rxn33573_c: ATP:IDP phosphotransferase | IDP + ATP <=> ITP + ADP | cytosol | 2.7.4.6 | bre:BRE_469 | -
rxn32148_c: Inosine 5'-triphosphate pyrophosphohydrolase | H2O + ITP => PPi + 2 H+ + IMP | cytosol | 3.6.1.-, 3.6.1.19, 3.6.1.8 | bre:BRE_247 | -
rxn14393_c: ATP:ADP phosphatransferase | => | several | - | bre:BRE_469 | - Closed in the default model.
rxn33024_c: Gdp Phosphotransferase | ATP + GDP <=> ADP + GTP | cytosol | 2.7.4.6 | bre:BRE_469 | -
rxn02517_c: Atp:Didp Phosphotransferase | dIDP + ATP <=> dITP + ADP | cytosol | 2.7.4.6 | bre:BRE_469 | -
rxn02518_c: 2'-Deoxyinosine-5'-triphosphate pyrophosphohydrolase | H2O + dITP => dIMP + PPi + 2 H+ | cytosol | 3.6.1.-, 3.6.1.19 | bre:BRE_247 | -
rxn35431_c: APS:ATP adenylyltransferase | ATP + APS => Sulfate + AppppA + H+ | cytosol | 2.7.7.53 | mdu:MDUV_43190 | -
rxn35428_c: ADP:ATP adenylyltransferase | ATP + ADP => Phosphate + H+ + AppppA | cytosol | 2.7.7.53 | mdu:MDUV_43190 | -
rxn37674_c: ATP:carbamate phosphotransferase | ADP + 2 H+ + Carbamoylphosphate => ATP + CO2 + NH3 | cytosol | 2.7.2.2 | bdu:BDU_857 or bcw:Q7M_864 | -
rxn35442_c: GTP:pyruvate 2-O-phosphotransferase | GDP + Phosphoenolpyruvate + H+ <=> Pyruvate + GTP | cytosol | 2.7.1.40 | bre:BRE_351 | -
rxn35430_c: dATP:pyruvate O2-phosphotransferase | Phosphoenolpyruvate + H+ + dGDP <=> Pyruvate + dGTP | cytosol | 2.7.1.40 | bre:BRE_351 | -
rxn35439_c: dATP:pyruvate 2-O-phosphotransferase | Phosphoenolpyruvate + H+ + dADP <=> Pyruvate + dATP | cytosol | 2.7.1.40 | bre:BRE_351 | -
rxn31847_c: Dadp Phosphotransferase | ATP + dADP <=> dATP + ADP | cytosol | 2.7.4.6 | bre:BRE_469 | -
rxn33383_c: Dgdp Phosphotransferase | dGDP + ATP <=> dGTP + ADP | cytosol | 2.7.4.6 | bre:BRE_469 | -
rxn32974_c: 2'-Deoxyguanosine 5'-triphosphate diphosphohydrolase | H2O + dGTP => PPi + 2 H+ + dGMP | cytosol | 3.6.1.-, 3.6.1.19 | bre:BRE_247 | -
rxn32939_c: Dgmp Phosphotransferase | dGMP + ATP + H+ <=> ADP + dGDP | cytosol | 2.7.4.12, 2.7.4.8 | btg:BTB_502p06140 | -
rxn30429_c: 2'-Deoxyguanosine 5'-diphosphate:oxidized-thioredoxin | GDP + trdrd <=> H2O + dGDP + trdox | cytosol | 1.17.4.1 | bdu:BDU_1075 or pzi:CWO85_01355 or bre:BRE_1046 | -
rxn30428_c: 2'-Deoxyadenosine 5'-diphosphate:oxidized-thioredoxin | ADP + trdrd <=> H2O + dADP + trdox | cytosol | 1.17.4.1 | bdu:BDU_1075 or pzi:CWO85_01355 or bre:BRE_1046 | -
rxn32473_c: Atp:Damp Phosphotransferase | dAMP + ATP + H+ <=> dADP + ADP | cytosol | 2.7.4.11, 2.7.4.3 | bre:BRE_415 | -
rxn38233_c: 3.6.4.9-RXN | H2O + ATP => ADP + Phosphate + H+ | cytosol | 3.6.1.15, 3.6.1.3, 3.6.1.5 | ges:VT84_08615 | -
rxn33490_c: Sulfate Adenylyltransferase | PPi + APS => ATP + Sulfate | cytosol | 2.7.7.4 | ahu:A6A40_03165 or aar:Acear_2132 or rpd:RPD_1153 or aol:S58_11700 or paco:AACT_2993 | -
rxn27688_c: Adenylylsulfate Kinase | ATP + APS <=> ADP + 3-phosphoadenylylsulfate + H+ | cytosol | 2.7.1.25 | ahu:A6A40_03165 or aar:Acear_2132 or rpd:RPD_1153 or aol:S58_11700 | -
rxn01508_c: ATP:deoxyadenosine 5'-phosphotransferase | Deoxyadenosine + ATP <=> ADP + H+ + dAMP | cytosol | 2.7.1.76 | bre:BRE_238 | -
rxn38020_c: ADENOSINE-KINASE-RXN | Adenosine + ATP => ADP + AMP + H+ | cytosol | 2.7.1.20, 2.7.1.74 | bre:BRE_238 | -
rxn03039_c: 1-(5'-Phosphoribosyl)-5-Amino-4-Imidazolecarboxamide:Pyrophosphate Phosphoribosyltransferase | 5-Amino-4-imidazolecarboxyamide + PRPP => AICAR + PPi + H+ | cytosol | 2.4.2.7 | bre:BRE_785 or syf:Synpcc7942_2454 | -
rxn01962_c: XTP pyrophosphohydrolase | XTP + H2O => PPi + 2 H+ + XMP | cytosol | 3.6.1.-, 3.6.1.19, 3.6.1.66 | bre:BRE_247 | -
rxn33568_c: GTP diphosphohydrolase (diphosphate-forming) | H2O + GTP => PPi + 2 H+ + GMP | cytosol | 3.6.1.19, 3.6.1.8 | bre:BRE_247 | -
rxn33193_c: Gtp Diphosphokinase | ATP + GTP <=> AMP + 2 H+ + Guanosine 5'-triphosphate,3'-diphosphate | cytosol | 2.7.6.5 | bre:BRE_195 | -
rxn33412_c: Guanosine-5'-Triphosphate,3'-Diphosphate Pyrophosphatase | Guanosine 5'-triphosphate,3'-diphosphate + H2O => Guanosine 3',5'-bis(diphosphate) + Phosphate + H+ | cytosol | 3.6.1.11, 3.6.1.40 | tcm:HL41_06670 | -
rxn33062_c: Guanosine-3',5'-bis(diphosphate) 3'-pyrophosphohydrolase | H2O + Guanosine 3',5'-bis(diphosphate) => PPi + GDP | cytosol | 3.1.7.2 | bre:BRE_195 | -